# Valine, leucine and isoleucine biosynthesis - Enterobacter hormaechei subsp. hoffmannii ECR091
KEGG pathway eclc00290
Organism: Enterobacter hormaechei subsp. hoffmannii ECR091 (Prokaryotes > Bacteria > Enterobacteria > Enterobacter)
The steps and any description are KEGG's general ones. This genome's genes are matched to them by orthology.
Class: Metabolism > Amino acid metabolism

Valine/isoleucine biosynthesis, pyruvate => valine / 2-oxobutanoate => isoleucine (module M00019, complete in this genome):
1. Pyruvate => (S)-2-Acetolactate. (S)-2-Acetolactate + CO2 <=> 2 Pyruvate (R00226, EC 2.2.1.6). Catalysed by acetolactate synthase I/II/III large subunit: ECR091_00375, ECR091_03585, ECR091_05660, ECR091_17880, ECR091_21300; acetolactate synthase I/III small subunit: ECR091_00380, ilvH (ECR091_03590); acetolactate synthase II small subunit: ilvM (ECR091_21295).
2. (S)-2-Acetolactate <=> 3-Hydroxy-3-methyl-2-oxobutanoic acid (R05071, EC 1.1.1.86). Catalysed by ketol-acid reductoisomerase: ECR091_21270.
3. 3-Hydroxy-3-methyl-2-oxobutanoic acid <=> (R)-2,3-Dihydroxy-3-methylbutanoate. (R)-2,3-Dihydroxy-3-methylbutanoate + NADP+ <=> 3-Hydroxy-3-methyl-2-oxobutanoic acid + NADPH + H+ (R04440, EC 1.1.1.86). Catalysed by ketol-acid reductoisomerase: ECR091_21270.
* Alternative to steps 2-3: (S)-2-Acetolactate => (R)-2,3-Dihydroxy-3-methylbutanoate. (R)-2,3-Dihydroxy-3-methylbutanoate + NADP+ <=> (S)-2-Acetolactate + NADPH + H+ (R04439, EC 1.1.1.86). Catalysed by ketol-acid reductoisomerase: ECR091_21270.
4. (R)-2,3-Dihydroxy-3-methylbutanoate => 3-Methyl-2-oxobutanoic acid. (R)-2,3-Dihydroxy-3-methylbutanoate <=> 3-Methyl-2-oxobutanoic acid + H2O (R04441, EC 4.2.1.9). Catalysed by dihydroxy-acid dehydratase: ECR091_21285.
5. 3-Methyl-2-oxobutanoic acid => L-Valine. L-Valine + 2-Oxoglutarate <=> 3-Methyl-2-oxobutanoic acid + L-Glutamate (R01214, EC 2.6.1.42). Catalysed by branched-chain amino acid aminotransferase: ECR091_21290.
6. New starting compound: 2-Oxobutanoate => (S)-2-Aceto-2-hydroxybutanoate. Pyruvate + 2-Oxobutanoate <=> (S)-2-Aceto-2-hydroxybutanoate + CO2 (R08648, EC 2.2.1.6). Catalysed by acetolactate synthase I/II/III large subunit: ECR091_00375, ECR091_03585, ECR091_05660, ECR091_17880, ECR091_21300; acetolactate synthase I/III small subunit: ECR091_00380, ilvH; acetolactate synthase II small subunit: ilvM.
7. (S)-2-Aceto-2-hydroxybutanoate <=> (R)-3-Hydroxy-3-methyl-2-oxopentanoate (R05069, EC 1.1.1.86). Catalysed by ketol-acid reductoisomerase: ECR091_21270.
8. (R)-3-Hydroxy-3-methyl-2-oxopentanoate <=> (R)-2,3-Dihydroxy-3-methylpentanoate. (R)-2,3-Dihydroxy-3-methylpentanoate + NADP+ <=> (R)-3-Hydroxy-3-methyl-2-oxopentanoate + NADPH + H+ (R05068, EC 1.1.1.86). Catalysed by ketol-acid reductoisomerase: ECR091_21270.
9. (R)-2,3-Dihydroxy-3-methylpentanoate => (S)-3-Methyl-2-oxopentanoic acid. (R)-2,3-Dihydroxy-3-methylpentanoate <=> (S)-3-Methyl-2-oxopentanoic acid + H2O (R05070, EC 4.2.1.9). Catalysed by dihydroxy-acid dehydratase: ECR091_21285.
10. (S)-3-Methyl-2-oxopentanoic acid => L-Isoleucine. L-Isoleucine + 2-Oxoglutarate <=> (S)-3-Methyl-2-oxopentanoic acid + L-Glutamate (R02199, EC 2.6.1.42). Catalysed by branched-chain amino acid aminotransferase: ECR091_21290.

Leucine biosynthesis, 2-oxoisovalerate => 2-oxoisocaproate (module M00432, complete in this genome):
1. 3-Methyl-2-oxobutanoic acid + Acetyl-CoA => alpha-Isopropylmalate. alpha-Isopropylmalate + CoA <=> Acetyl-CoA + 3-Methyl-2-oxobutanoic acid + H2O (R01213, EC 2.3.3.13). Catalysed by 2-isopropylmalate synthase: ECR091_03575.
2. alpha-Isopropylmalate <=> (2R,3S)-3-Isopropylmalate. alpha-Isopropylmalate <=> 2-Isopropylmaleate + H2O (R03968, EC 4.2.1.33). Catalysed by 3-isopropylmalate/(R)-2-methylmalate dehydratase large subunit: ECR091_03565; 3-isopropylmalate/(R)-2-methylmalate dehydratase small subunit: leuD (ECR091_03560). Then: (2R,3S)-3-Isopropylmalate <=> 2-Isopropylmaleate + H2O (R04001, EC 4.2.1.33). Catalysed by 3-isopropylmalate/(R)-2-methylmalate dehydratase large subunit: ECR091_03565; 3-isopropylmalate/(R)-2-methylmalate dehydratase small subunit: leuD.
3. (2R,3S)-3-Isopropylmalate => 4-Methyl-2-oxopentanoate. (2R,3S)-3-Isopropylmalate + NAD+ <=> (2S)-2-Isopropyl-3-oxosuccinate + NADH + H+ (R04426, EC 1.1.1.85). Catalysed by 3-isopropylmalate dehydrogenase: ECR091_03570. Then: 4-Methyl-2-oxopentanoate + CO2 <=> (2S)-2-Isopropyl-3-oxosuccinate (R01652). Non-enzymatic.

Isoleucine biosynthesis, pyruvate => 2-oxobutanoate (module M00535, partly present):
1. Pyruvate => (R)-2-Methylmalate. Reaction R07399. No gene is listed for this step.
2. (R)-2-Methylmalate => 2-Methylmaleate. (R)-2-Methylmalate <=> 2-Methylmaleate + H2O (R03896, EC 4.2.1.35). Catalysed by 3-isopropylmalate/(R)-2-methylmalate dehydratase large subunit: ECR091_03565; 3-isopropylmalate/(R)-2-methylmalate dehydratase small subunit: leuD.
3. 2-Methylmaleate => D-erythro-3-Methylmalate. 2-Methylmaleate + H2O <=> D-erythro-3-Methylmalate (R03898, EC 4.2.1.35). Catalysed by 3-isopropylmalate/(R)-2-methylmalate dehydratase large subunit: ECR091_03565; 3-isopropylmalate/(R)-2-methylmalate dehydratase small subunit: leuD.
4. D-erythro-3-Methylmalate => 2-Oxobutanoate. 2-Oxobutanoate + CO2 + NADH + H+ <=> D-erythro-3-Methylmalate + NAD+ (R00994, EC 1.1.1.85). Catalysed by 3-isopropylmalate dehydrogenase: ECR091_03570.

Further reactions:
* L-Threonine => 2-Oxobutanoate. L-Threonine <=> 2-Oxobutanoate + Ammonia (R00996, EC 4.3.1.19). Catalysed by threonine dehydratase: ECR091_19065, ECR091_21280.
* 3-Methyl-2-oxobutanoic acid <=> L-Valine. L-Valine + Pyruvate <=> 3-Methyl-2-oxobutanoic acid + L-Alanine (R01215, EC 2.6.1.66). Catalysed by valine--pyruvate aminotransferase: avtA (ECR091_21110); alanine-synthesizing transaminase: ECR091_14995.
* L-Leucine <=> 4-Methyl-2-oxopentanoate. L-Leucine + 2-Oxoglutarate <=> 4-Methyl-2-oxopentanoate + L-Glutamate (R01090, EC 2.6.1.42). Catalysed by branched-chain amino acid aminotransferase: ECR091_21290.

Modules complete in this genome:
* Valine/isoleucine biosynthesis, pyruvate => valine / 2-oxobutanoate => isoleucine (M00019)
* Isoleucine biosynthesis, threonine => 2-oxobutanoate => isoleucine (M00570)
* Leucine biosynthesis, 2-oxoisovalerate => 2-oxoisocaproate (M00432)
